bin_084 (David-Lee86/min-com-choc): UTP and CTP dephosphorylation II
Organism: an organism or community that the file does not name
3 reactions and 1 gene.

- 2 H2O + UTP => 2 H+ + 2 phosphate + UMP in the cytosol. UTP diphosphohydrolase, no gene assigned.
- ATP + UTP + L-glutamine + H2O => 2 H+ + ADP + phosphate + CTP + L-glutamate in the cytosol. UTP:ammonia ligase(ADP-forming), encoded by bin_084_contig1_873402_875039_-.
- 2 H2O + CTP => 2 H+ + 2 phosphate + CMP in the cytosol. ATP diphosphohydrolase (phosphate-forming), no gene assigned.